# Cardiolipin Biosynthesis CL(i-14:0/15:0/24:0/a-25:0) (SMP0233094, PW234839)

Organism: Homo sapiens
Category: Metabolite Pathway / Metabolic

## Reactions among these elements
1. Dihydroxyacetone phosphate + NADH => Glycerol 3-phosphate + NAD; catalysed by Glycerol-3-phosphate dehydrogenase [NAD(+)], cytoplasmic (GPD1)
2. Isotetradecanoyl-CoA + Glycerol 3-phosphate => Coenzyme A + LysoPA(i-14:0/0:0); catalysed by Glycerol-3-phosphate acyltransferase (GPAM)

## Proteins
Glycerol-3-phosphate dehydrogenase [NAD(+)], cytoplasmic (GPD1, P21695); 1-Acyl-sn-glycerol-3-phosphate acyltransferase epsilon (AGPAT5, Q9NUQ2); Phosphatidate cytidylyltransferase 2 (CDS2, O95674); CDP-diacylglycerol--glycerol-3-phosphate 3-phosphatidyltransferase, mitochondrial (PGS1, Q32NB8); Phosphatidylglycerophosphatase and protein-tyrosine phosphatase 1 (PTPMT1, Q8WUK0); Cardiolipin synthase (CRLS1, Q9UJA2); Glycerol-3-phosphate acyltransferase

## Genes in the diagram
GPAM

## Metabolites
Coenzyme A; Cytidine monophosphate; Cytidine triphosphate; Dihydroxyacetone phosphate; Glycerol 3-phosphate; Hydrogen Ion; Isotetradecanoyl-CoA; LysoPA(i-14:0/0:0); NAD; NADH; Pentadecanoyl-CoA; PG(16:0/16:0); Phosphate; Pyrophosphate; Water

## Summary
Cardiolipin (CL) is an important component of the inner mitochondrial membrane where it constitutes about 20% of the total lipid composition. It is essential for the optimal function of numerous enzymes that are involved in mitochondrial energy metabolism (Wikipedia). Cardiolipin biosynthesis occurs mainly in the mitochondria, but there also exists an alternative synthesis route for CDP-diacylglycerol that takes place in the endoplasmic reticulum. This second route may supplement this pathway. All membrane-localized enzymes are coloured dark green in the image. First, dihydroxyacetone phosphate (or glycerone phosphate) from glycolysis is used by the cytosolic enzyme glycerol-3-phosphate dehydrogenase [NAD(+)] to synthesize sn-glycerol 3-phosphate. Second, the mitochondrial outer membrane enzyme glycerol-3-phosphate acyltransferase esterifies an acyl-group to the sn-1 position of sn-glycerol 3-phosphate to form 1-acyl-sn-glycerol 3-phosphate (lysophosphatidic acid or LPA). Third, the enzyme 1-acyl-sn-glycerol-3-phosphate acyltransferase converts LPA into phosphatidic acid (PA or 1,2-diacyl-sn-glycerol 3-phosphate) by esterifying an acyl-group to the sn-2 position of the glycerol backbone. PA is then transferred to the inner mitochondrial membrane to continue cardiolipin synthesis. Fourth, magnesium-dependent phosphatidate cytidylyltransferase catalyzes the conversion of PA into CDP-diacylglycerol. Fifth, CDP-diacylglycerol--glycerol-3-phosphate 3-phosphatidyltransferase synthesizes phosphatidylglycerophosphate (PGP). Sixth, phosphatidylglycerophosphatase and protein-tyrosine phosphatase dephosphorylates PGP to form phosphatidylglycerol (PG). Last, cardiolipin synthase catalyzes the synthesis of cardiolipin by transferring a phosphatidyl group from a second CDP-diacylglycerol to PG. It requires a divalent metal cation cofactor.

## References
PMID 16678169, PMID 21173190, PMID 22409430, PMID 18238778, PMID 24549054, PMID 7772607, PMID 14702039, PMID 17974005